AGORA2 Streptococcus agalactiae GB00012: Heme synthesis
Organism: Streptococcus agalactiae GB00012
7 reactions and 1 gene.

reaction | equation | compartment | EC | gene rule | PMID
Ferrochelatase, Cytosol | Fe2+ + Protoporphyrin -> 2 H+ + Protoheme | cytosol | - | - | -
glutamate-1-semialdehyde aminotransferase | L-Glutamate 1-semialdehyde <-> 5-Amino-4-oxopentanoate | cytosol | 5.4.3.8 | - | -
Porphobilinogen Synthase | 2 5-Amino-4-oxopentanoate -> 2 H2O + H+ + Porphobilinogen | cytosol | 4.2.1.24 | - | -
Hydroxymethylbilane Synthase | H2O + 4 Porphobilinogen -> Hydroxymethylbilane + 4 Ammonium | cytosol | 2.5.1.61, 4.3.1.8 | - | -
Uroporphyrinogen-Iii Synthase | Hydroxymethylbilane -> H2O + Uroporphyrinogen III | cytosol | 4.2.1.75 | - | -
Uroporphyrinogen Decarboxylase (Uroporphyrinogen Iii) | 4 H+ + Uroporphyrinogen III -> 4 CO2 + Coproporphyrinogen III | cytosol | 4.1.1.37 | - | -
Coproporphyrinogen Oxidase (O2 Required) | Coproporphyrinogen III + 2 H+ + O2 -> 2 CO2 + 2 H2O + Protoporphyrinogen IX | cytosol | 1.3.3.3 | SAG0302_RS119335 | -